Alanine, aspartate and glutamate metabolism in Homo sapiens
Subsystem of ecModel (SysBioChalmers/EnzymeConstrained_humanModels), a genome-scale metabolic model of Homo sapiens. It holds 53 reactions and 27 genes.

1. (No1)
   1-pyrroline-5-carboxylate [mitochondria] + 2 H2O [mitochondria] + NAD+ [mitochondria] + 2.3148e-05 prot_P30038 [extracellular] → glutamate [mitochondria] + H+ [mitochondria] + NADH [mitochondria]
   Genes: ALDH4A1

2. (reversible) (arm)
   glutamate + H2O + NAD+ → pmet_HMR_3802_REV  (mitochondria)
   Genes: GLUD1 or GLUD2

3. (reversible) (No1)
   3.3467e-06 prot_P00367 [extracellular] + pmet_HMR_3802_REV [mitochondria] → AKG [mitochondria] + 2 H+ [mitochondria] + NADH [mitochondria] + NH3 [mitochondria]
   Genes: GLUD1

4. (arm)
   AKG + 2 H+ + NADH + NH3 → pmet_HMR_3802  (mitochondria)
   Genes: GLUD1 or GLUD2

5. (No1)
   pmet_HMR_3802 [mitochondria] + 2.1368e-06 prot_P00367 [extracellular] → glutamate [mitochondria] + H2O [mitochondria] + NAD+ [mitochondria]
   Genes: GLUD1

6. (reversible) (arm)
   glutamate + H2O + NADP+ → pmet_HMR_3804_REV  (mitochondria)
   Genes: GLUD1 or GLUD2

7. (reversible) (No1)
   6.9514e-07 prot_P00367 [extracellular] + pmet_HMR_3804_REV [mitochondria] → AKG [mitochondria] + 2 H+ [mitochondria] + NADPH [mitochondria] + NH3 [mitochondria]
   Genes: GLUD1

8. (arm)
   AKG + 2 H+ + NADPH + NH3 → pmet_HMR_3804  (mitochondria)
   Genes: GLUD1 or GLUD2

9. (No1)
   7.1685e-07 prot_P00367 [extracellular] + pmet_HMR_3804 [mitochondria] → glutamate [mitochondria] + H2O [mitochondria] + NADP+ [mitochondria]
   Genes: GLUD1

10. (reversible) (No1)
   glutamate [mitochondria] + OAA [mitochondria] + 6.3131e-07 prot_P00505 [extracellular] → AKG [mitochondria] + aspartate [mitochondria]
   Genes: GOT2

11. (No1)
   AKG [mitochondria] + aspartate [mitochondria] + 6.3131e-07 prot_P00505 [extracellular] → glutamate [mitochondria] + OAA [mitochondria]
   Genes: GOT2

12. (reversible) (No1)
   glutamate [mitochondria] + pyruvate [mitochondria] + 3.215e-05 prot_Q8TD30 [extracellular] → AKG [mitochondria] + alanine [mitochondria]
   Genes: GPT2

13. (No1)
   3-sulfinoalanine [mitochondria] + AKG [mitochondria] + H+ [mitochondria] + 6.3131e-07 prot_P00505 [extracellular] → 3-sulfinylpyruvic acid [mitochondria] + glutamate [mitochondria]
   Genes: GOT2

14. (reversible) (No1)
   glutamate [mitochondria] + succinate semialdehyde [mitochondria] + 9.5238e-06 prot_P80404 [extracellular] → 4-aminobutyrate [mitochondria] + AKG [mitochondria]
   Genes: ABAT

15. (No1)
   4-aminobutyrate [mitochondria] + AKG [mitochondria] + 9.5238e-06 prot_P80404 [extracellular] → glutamate [mitochondria] + succinate semialdehyde [mitochondria]
   Genes: ABAT

16. (No1)
   H2O [mitochondria] + NADP+ [mitochondria] + succinate semialdehyde [mitochondria] + 1.1804e-07 prot_P00338 [extracellular] → 2 H+ [mitochondria] + NADPH [mitochondria] + succinate [mitochondria]
   Genes: LDHA

17. (No1)
   H2O [mitochondria] + NAD+ [mitochondria] + succinate semialdehyde [mitochondria] + 4.0258e-06 prot_P51649 [extracellular] → 2 H+ [mitochondria] + NADH [mitochondria] + succinate [mitochondria]
   Genes: ALDH5A1

18. (No1)
   AKG [mitochondria] + alanine [mitochondria] + 2.4719e-06 prot_Q8TD30 [extracellular] → glutamate [mitochondria] + pyruvate [mitochondria]
   Genes: GPT2

19. (arm)
   glutamine + pyruvate → pmet_HMR_4197  (mitochondria)
   Genes: AADAT or KYAT3

20. (No1)
   pmet_HMR_4197 [mitochondria] + 9.5785e-06 prot_Q8N5Z0 [extracellular] → 2-oxoglutaramate [mitochondria] + alanine [mitochondria]
   Genes: AADAT

21. (No1)
   2-oxoglutaramate [mitochondria] + H2O [mitochondria] + 1.5873e-05 prot_Q9NQR4 [extracellular] → AKG [mitochondria] + H+ [mitochondria] + NH3 [mitochondria]
   Genes: NIT2

22. (No1)
   AKG [mitochondria] + tyrosine [mitochondria] + 6.3131e-07 prot_P00505 [extracellular] → 4-hydroxyphenylpyruvate [mitochondria] + glutamate [mitochondria]
   Genes: GOT2

23. (No2)
   pmet_HMR_4197 [mitochondria] + 9.5785e-06 prot_Q6YP21 [extracellular] → 2-oxoglutaramate [mitochondria] + alanine [mitochondria]
   Genes: KYAT3

24. (No1)
   acetyl-CoA [mitochondria] + aspartate [mitochondria] + 0.039124 prot_Q8N9F0 [extracellular] → CoA [mitochondria] + H+ [mitochondria] + N-acetyl-L-aspartate [mitochondria]
   Genes: ASPNAT

25. (No2)
   7.1685e-07 prot_P49448 [extracellular] + pmet_HMR_3804 [mitochondria] → glutamate [mitochondria] + H2O [mitochondria] + NADP+ [mitochondria]
   Genes: GLUD2

26. (reversible) (No2)
   6.9514e-07 prot_P49448 [extracellular] + pmet_HMR_3804_REV [mitochondria] → AKG [mitochondria] + 2 H+ [mitochondria] + NADPH [mitochondria] + NH3 [mitochondria]
   Genes: GLUD2

27. (No2)
   pmet_HMR_3802 [mitochondria] + 2.1368e-06 prot_P49448 [extracellular] → glutamate [mitochondria] + H2O [mitochondria] + NAD+ [mitochondria]
   Genes: GLUD2

28. (reversible) (No2)
   3.3467e-06 prot_P49448 [extracellular] + pmet_HMR_3802_REV [mitochondria] → AKG [mitochondria] + 2 H+ [mitochondria] + NADH [mitochondria] + NH3 [mitochondria]
   Genes: GLUD2

29. (No1)
   asparagine [mitochondria] + H2O [mitochondria] + 8.7078e-05 prot_Q7L266 [extracellular] → aspartate [mitochondria] + H+ [mitochondria] + NH3 [mitochondria]
   Genes: ASRGL1

30. (No1)
   GSSG [mitochondria] + H+ [mitochondria] + NADPH [mitochondria] + 1.3228e-06 prot_P00390 [extracellular] → 2 GSH [mitochondria] + NADP+ [mitochondria]
   Genes: GSR

31. (No1)
   2 ATP [mitochondria] + CO2 [mitochondria] + H2O [mitochondria] + NH3 [mitochondria] + 4.8478e-05 prot_P31327 [extracellular] → 2 ADP [mitochondria] + carbamoyl-phosphate [mitochondria] + 2 H+ [mitochondria] + Pi [mitochondria]
   Genes: CPS1

32. (No1)
   2 ATP [mitochondria] + HCO3- [mitochondria] + NH3 [mitochondria] + 4.8478e-05 prot_P31327 [extracellular] → 2 ADP [mitochondria] + carbamoyl-phosphate [mitochondria] + H+ [mitochondria] + Pi [mitochondria]
   Genes: CPS1

33. (No1)
   glutamine [mitochondria] + H2O [mitochondria] + 1.2626e-05 prot_O94925 [extracellular] → glutamate [mitochondria] + H+ [mitochondria] + NH3 [mitochondria]
   Genes: GLS

34. (No1)
   GSSG [cytosol] + H+ [cytosol] + NADPH [cytosol] + 1.3228e-06 prot_P00390 [extracellular] → 2 GSH [cytosol] + NADP+ [cytosol]
   Genes: GSR

35. HMR_7642
   D-alanine → alanine  (cytosol)
   Genes: PLPBP

36. (reversible)
   alanine → D-alanine  (cytosol)
   Genes: PLPBP

37. (No1)
   aspartate [cytosol] + ATP [cytosol] + citrulline [cytosol] + 2.145e-05 prot_P00966 [extracellular] → AMP [cytosol] + argininosuccinate [cytosol] + H+ [cytosol] + PPi [cytosol]
   Genes: ASS1

38. (reversible) (arm)
   argininosuccinate → pmet_HMR_3813_REV  (cytosol)
   Genes: ASL or CRCP

39. (reversible) (No1)
   8.4688e-05 prot_P04424 [extracellular] + pmet_HMR_3813_REV [cytosol] → arginine [cytosol] + fumarate [cytosol]
   Genes: ASL

40. (arm)
   arginine + fumarate → pmet_HMR_3813  (cytosol)
   Genes: ASL or CRCP

41. (No1)
   pmet_HMR_3813 [cytosol] + 8.0515e-06 prot_P04424 [extracellular] → argininosuccinate [cytosol]
   Genes: ASL

42. (No2)
   pmet_HMR_3813 [cytosol] + 8.0515e-06 prot_O75575 [extracellular] → argininosuccinate [cytosol]
   Genes: CRCP

43. (reversible) (No2)
   8.4688e-05 prot_O75575 [extracellular] + pmet_HMR_3813_REV [cytosol] → arginine [cytosol] + fumarate [cytosol]
   Genes: CRCP

44. (No1)
   AKG [cytosol] + aspartate [cytosol] + 8.6266e-07 prot_P17174 [extracellular] → glutamate [cytosol] + OAA [cytosol]
   Genes: GOT1

45. (No1)
   ATP [cytosol] + glutamate [cytosol] + NH3 [cytosol] + 5.2709e-06 prot_P15104 [extracellular] → ADP [cytosol] + glutamine [cytosol] + Pi [cytosol]
   Genes: GLUL

46. (No1)
   glutamine [cytosol] + H2O [cytosol] + 1.2626e-05 prot_Q9UI32 [extracellular] → glutamate [cytosol] + H+ [cytosol] + NH3 [cytosol]
   Genes: GLS2

47. (No1)
   glutamate [cytosol] + H+ [cytosol] + 3.6075e-05 prot_Q99259 [extracellular] → 4-aminobutyrate [cytosol] + CO2 [cytosol]
   Genes: GAD1

48. (reversible) (No1)
   glutamate [cytosol] + OAA [cytosol] + 8.6266e-07 prot_P17174 [extracellular] → AKG [cytosol] + aspartate [cytosol]
   Genes: GOT1

49. (No1)
   aspartate [cytosol] + 1.3603e-06 prot_P07954 [extracellular] → fumarate [cytosol] + H+ [cytosol] + NH3 [cytosol]
   Genes: FH

50. (No1)
   aspartate [cytosol] + ATP [cytosol] + glutamine [cytosol] + H2O [cytosol] + 0.0001634 prot_P08243 [extracellular] → AMP [cytosol] + asparagine [cytosol] + glutamate [cytosol] + H+ [cytosol] + PPi [cytosol]
   Genes: ASNS

51. (No1)
   asparagine [cytosol] + H2O [cytosol] + 8.7078e-05 prot_Q7L266 [extracellular] → aspartate [cytosol] + H+ [cytosol] + NH3 [cytosol]
   Genes: ASRGL1

52. (No1)
   glutamine [cytosol] + pyruvate [cytosol] + 9.5785e-06 prot_Q16773 [extracellular] → 2-oxoglutaramate [cytosol] + alanine [cytosol]
   Genes: KYAT1

53. (No1)
   2-oxoglutaramate [cytosol] + H2O [cytosol] + 1.5873e-05 prot_Q9NQR4 [extracellular] → AKG [cytosol] + H+ [cytosol] + NH3 [cytosol]
   Genes: NIT2

Genes: PLPBP, GLUD1, GLUD2, ASS1, ASL, CRCP, ALDH4A1, GOT2, GOT1, FH, ASRGL1, GSR, CPS1, GLUL, GLS, GLS2, ASNS, GPT2, NIT2, KYAT1, AADAT, KYAT3, LDHA, GAD1, ABAT, ASPNAT, ALDH5A1